1502.338 (emmamglass/Bacterial_Pathogens_GENRE_Database): Glycerolipid metabolism
Organism: Clostridium perfringens
15 reactions and 30 genes.
The model file names no subsystems; reactions are grouped by the subsystem or pathway that their identifiers have in BiGG, VMH, KEGG or MetaCyc, so a group may be only a fragment of its pathway.
Identifiers like prn:BW723_07445 are KEGG genes, often of other species, which seem to stand in for this genome's matching genes.

1. Monoacylglycerol Acylhydrolase, EC 3.1.1.23, 3.1.1.79
   Glyceride + H2O <=> Carboxylic acid + H+ + Glycerol  (cytosol)
   Genes: prn:BW723_07445 or cmp:Cha6605_1617 or swa:A284_01020

2. Glycerol Hydro-Lyase (3-Hydroxypropanal-Forming), EC 4.2.1.30
   Glycerol => 3-Hydroxypropanal + H2O  (cytosol)
   Genes: cpe:CPE0929 or cpe:CPE0930 or cpe:CPE0931

3. propane-1,3-diol:NAD+ 1-oxidoreductase, EC 1.1.1.202
   1,3-Propanediol + NAD <=> NADH + H+ + 3-Hydroxypropanal  (cytosol)
   Genes: cpe:CPE0936 or bce:BC2176

4. Glycerol:Nad+ 2-Oxidoreductase, EC 1.1.1.6
   NAD + Glycerol <=> NADH + H+ + Glycerone  (cytosol)
   Genes: cpf:CPF_0094

5. ATP:glycerone phosphotransferase, EC 2.7.1.29
   ATP + Glycerone <=> ADP + H+ + Glycerone-phosphate  (cytosol)
   Genes: cpf:CPF_0095

6. ATP:glycerol 3-phosphotransferase, EC 2.7.1.30
   ATP + Glycerol <=> ADP + H+ + Glycerol-3-phosphate  (cytosol)
   Genes: cpf:CPF_2876

7. acyl-CoA:sn-glycerol-3-phosphate 1-O-acyltransferase, EC 2.3.1.15
   Glycerol-3-phosphate + Acyl-CoA + H+ <=> 1-Acyl-sn-glycerol 3-phosphate + CoA  (cytosol)
   Genes: cpf:CPF_1974

8. Acyl-Coa:1-Acyl-Sn-Glycerol-3-Phosphate 2-O-Acyltransferase, EC 2.3.1.51
   CoA + 2 H+ + 1,2-diacyl-sn-glycerol 3-phosphate <=> 1-Acyl-sn-glycerol 3-phosphate + Acyl-CoA  (cytosol)
   Genes: cpe:CPE1418 or cpe:CPE1319

9. Sn-Glycerol-3-Phosphate Phosphohydrolase, EC 3.1.3.21
   Glycerol-3-phosphate + H2O => Glycerol + Phosphate  (cytosol)
   Genes: bcl:ABC0854

10. Digalactosyl-diacylglycerol galactohydrolase, EC 3.2.1.22
   2,3-Di-O-acyl-1-O-(6-O-alpha-D-galactosyl-beta-D-galactosyl)-D- glycerol + H2O <=> MGDG + alpha-D-Galactose  (cytosol)
   Genes: cpf:CPF_0491 or gaa:HX109_09720

11. D-Glyceraldehyde:Nad+ Oxidoreductase, EC 1.2.1.3
   H2O + NAD + D-Glyceraldehyde => NADH + 2 H+ + Glycerate  (cytosol)
   Genes: cpf:CPF_2610

12. ATP:1,2-diacylglycerol 3-phosphotransferase, EC 2.7.1.107
   1,2-Diacyl-sn-glycerol + ATP <=> 1,2-diacyl-sn-glycerol 3-phosphate + ADP + H+  (cytosol)
   Genes: cbut:ATN24_04350 or cpf:CPF_2274 or apr:Apre_0330

13. Phosphatidylglycerol:Membrane-Derived-Oligosaccharide-D-Glucose Glycerophosphotransferase, EC 2.7.8.20
   Diglucosyl-diacylglycerol + Phosphatidylglycerol <=> Glycerophosphoglycoglycerolipid + 1,2-Diacyl-sn-glycerol  (cytosol)
   Genes: cpr:CPR_0575 or orn:DV701_17895 or hsc:HVS_15940 or cpf:CPF_2501 or cdy:F3K33_23755

14. UDPglucose:1,2-diacylglycerol 3-D-glucosyltransferase, EC 2.4.1.157, 2.4.1.336
   UDP-glucose + 1,2-Diacyl-sn-glycerol <=> Glcbeta1->3acyl2Gro + UDP  (cytosol)
   Genes: cpf:CPF_0710 or pdo:PSDT_1127 or asb:RATSFB_1116 or cpr:CPR_2180

15. Diglucosyl diacylglycerol synthase, EC 2.4.1.-, 2.4.1.315
   Glcbeta1->3acyl2Gro + UDP-glucose <=> Diglucosyl-diacylglycerol + UDP  (cytosol)
   Genes: cpf:CPF_0710 or asb:RATSFB_1116 or cpr:CPR_2180

Genes: cpf:CPF_1974, cbut:ATN24_04350, cpf:CPF_2274, apr:Apre_0330, cpe:CPE1418, cpe:CPE1319, cpr:CPR_0575, orn:DV701_17895, hsc:HVS_15940, cpf:CPF_2501, cdy:F3K33_23755, bcl:ABC0854, cpf:CPF_0710, asb:RATSFB_1116, cpr:CPR_2180, pdo:PSDT_1127, prn:BW723_07445, cmp:Cha6605_1617, swa:A284_01020, cpf:CPF_0491, gaa:HX109_09720, cpf:CPF_0095, cpe:CPE0929, cpe:CPE0930, cpe:CPE0931, cpf:CPF_0094, cpe:CPE0936, bce:BC2176, cpf:CPF_2876, cpf:CPF_2610